Path2Models BMID000000140604: Cysteine and methionine metabolism
Organism: Leptospirillum ferrooxidans (strain C2-3)
27 reactions and 18 genes.
The model assigns no subsystems; reactions are grouped by the KEGG pathway of their KEGG reaction, so a group may be only a fragment of its pathway. Arrows are two-way because the pipeline did not curate directions.

- ATP + L-aspartate(1-) ⇌ 4-phosphonato-L-aspartic acid(2-) + ADP in the intracellular. ATP:L-aspartate 4-phosphotransferase (EC 2.7.2.4), encoded by LFE_1125.
- H(+) + 4-phosphonato-L-aspartic acid(2-) + NADPH ⇌ L-aspartate 4-semialdehyde + NADP(+) + phosphate in the intracellular. L-Aspartate-4-semialdehyde:NADP+ oxidoreductase (phosphorylating) (EC 1.2.1.11), encoded by LFE_2474.
- H(+) + NADH(2-) + L-aspartate 4-semialdehyde ⇌ L-homoserine zwitterion + NAD(+) in the intracellular. L-Homoserine:NAD+ oxidoreductase (EC 1.1.1.3), encoded by LFE_1122.
- H(+) + L-aspartate 4-semialdehyde + NADPH ⇌ L-homoserine zwitterion + NADP(+) in the intracellular. L-homoserine:NADP+ oxidoreductase (EC 1.1.1.3), encoded by LFE_1122.
- S-methyl-5-thio-alpha-D-ribose 1-phosphate(2-) ⇌ S-methyl-5-thio-D-ribulose 1-phosphate(2-) in the intracellular. 5-Methylthio-5-deoxy-D-ribose-1-phosphate ketol-isomerase (EC 5.3.1.23), encoded by LFE_1395.
- H2O + 5-(methylsulfanyl)-2,3-dioxopentyl phosphate(2-) ⇌ S-methyl-5-thio-D-ribulose 1-phosphate(2-) in the intracellular. S-methyl-5-thio-D-ribulose-1-phosphate hydro-lyase (EC 4.2.1.109), encoded by LFE_0829.
- adenine + S-methyl-5-thio-alpha-D-ribose 1-phosphate(2-) ⇌ 5'-S-methyl-5'-thioadenosine + phosphate in the intracellular. S-methyl-5'-thioadenosine:phosphate S-methyl-5-thio-alpha-D-ribosyl-transferase (EC 2.4.2.28), encoded by LFE_1266.
- H(+) + spermidine(3+) + 5'-S-methyl-5'-thioadenosine ⇌ putrescine + S-adenosylmethioninaminium in the intracellular. S-adenosylmethioninamine:putrescine 3-aminopropyltransferase (EC 2.5.1.16), encoded by LFE_1514.
- H(+) + S-adenosyl-L-methionine ⇌ CO(2) + S-adenosylmethioninaminium in the intracellular. S-adenosyl-L-methionine carboxy-lyase [(5-deoxy-5-adenosyl)(3-aminopropyl)methylsulfonium-forming] (EC 4.1.1.50), encoded by LFE_1513.
- H(+) + 5'-S-methyl-5'-thioadenosine + spermine(4+) ⇌ spermidine(3+) + S-adenosylmethioninaminium in the intracellular. S-adenosylmethioninamine:spermidine 3-aminopropyltransferase (EC 2.5.1.16, 2.5.1.22), encoded by LFE_1514.
- S-adenosyl-L-homocysteine + H2O ⇌ homocysteine zwitterion + adenosine in the intracellular. S-Adenosyl-L-homocysteine hydrolase (EC 3.3.1.1), encoded by LFE_1743.
- L-methionine zwitterion + (6S)-5,6,7,8-tetrahydrofolate ⇌ homocysteine zwitterion + 5-methyltetrahydrofolate(2-) in the intracellular. 5-Methyltetrahydrofolate:L-homocysteine S-methyltransferase (EC 2.1.1.13, 2.1.1.14), encoded by LFE_1639.
- H(+) + S-adenosyl-L-homocysteine + L-methionine zwitterion ⇌ homocysteine zwitterion + S-adenosyl-L-methionine in the intracellular. S-Adenosyl-L-methionine:L-homocysteine S-methyltransferase (EC 2.1.1.-, 2.1.1.10), encoded by LFE_1639.
- H2O + ATP + L-methionine zwitterion ⇌ diphosphate(3-) + S-adenosyl-L-methionine + phosphate in the intracellular. ATP:L-methionine S-adenosyltransferase (EC 2.5.1.6), encoded by LFE_1744.
- homocysteine zwitterion + betaine ⇌ N,N-dimethylglycine zwitterion + L-methionine zwitterion in the intracellular. Trimethylaminoacetate:L-homosysteine S-methyltransferase (EC 2.1.1.5), encoded by LFE_1639.
- H2O + L-methionine zwitterion ⇌ NH4(+) + 2-oxobutanoate + methanethiol in the intracellular. L-methionine methanethiol-lyase (deaminating;2-oxobutanoate-forming) (EC 4.4.1.11), encoded by LFE_0401.
- homocysteine zwitterion + 5-methyltetrahydropteroyltri-L-glutamate(4-) ⇌ tetrahydropteroyltri-L-glutamate(4-) + L-methionine zwitterion in the intracellular. 5-Methyltetrahydropteroyltri-L-glutamate:L-homocysteine S-methyltransferase (EC 2.1.1.14), encoded by LFE_1639.
- acetate + L-cysteine zwitterion ⇌ O-acetyl-L-serine zwitterion + hydrogen sulfide in the intracellular. O3-acetyl-L-serine:hydrogen-sulfide 2-amino-2-carboxyethyltransferase (EC 2.5.1.47, 2.5.1.49, 2.5.1.65, 4.2.99.8), encoded by LFE_1741.
- CoA + O-acetyl-L-serine zwitterion ⇌ acetyl-CoA(4-) + L-serine in the intracellular. acetyl-CoA:L-serine O-acetyltransferase (EC 2.3.1.30), encoded by LFE_1414.
- 2-oxoglutarate + L-cysteate(1-) ⇌ 3-sulfonatopyruvate(2-) + L-glutamate in the intracellular. L-cysteate:2-oxoglutarate aminotransferase (EC 2.6.1.1), encoded by LFE_1402.
- 2-oxoglutarate + 3-sulfino-L-alanine ⇌ 3-sulfinyl-pyruvate + L-glutamate in the intracellular. 3-sulfino-L-alanine:2-oxoglutarate aminotransferase (EC 2.6.1.-, 2.6.1.1), encoded by LFE_1402.
- 2-oxoglutarate + L-cysteine zwitterion ⇌ 3-mercaptopyruvate + L-glutamate in the intracellular. L-Cysteine:2-oxoglutarate aminotransferase (EC 2.6.1.1, 2.6.1.3), encoded by LFE_1402.
- 2-oxoglutarate + L-cysteine zwitterion ⇌ 3-mercaptopyruvate + glutamate(1-) in the intracellular. L-cysteine:2-oxoglutarate aminotransferase (EC 2.6.1.1), encoded by LFE_1402.
- H2O + 5-(methylsulfanyl)-2,3-dioxopentyl phosphate(2-) ⇌ H(+) + 1,2-dihydroxy-3-keto-5-methylthiopentene + phosphate in the intracellular. 2-hydroxy-5-(methylthio)-3-oxopent-1-enyl phosphate phosphohydrolase (EC 3.1.3.77, 3.1.3.87), encoded by LFE_0828.
- H(+) + 4-methylthio-2-oxobutanoate + formate ⇌ dioxygen + 1,2-dihydroxy-3-keto-5-methylthiopentene in the intracellular. 1,2-dihydroxy-5-(methylthio)pent-1-en-3-one:oxygen oxidoreductase (formate-forming) (EC 1.13.11.54), encoded by LFE_0826.
- H(+) + dioxygen + 1,2-dihydroxy-3-keto-5-methylthiopentene ⇌ H(+) + 3-(methylthio)propionate + carbon monoxide(1+) + formate in the intracellular. 1,2-dihydroxy-5-(methylthio)pent-1-en-3-one:oxygen oxidoreductase (formate- and CO-forming) (EC 1.13.11.53), encoded by LFE_0826.
- 5-(methylsulfanyl)-2,3-dioxopentyl phosphate(2-) ⇌ 5-(methylsulfanyl)-2,3-dioxopentyl phosphate(2-) in the intracellular. 2,3-diketo-5-methylthiopentyl-1-phosphate keto---enol-isomerase (EC 3.1.3.77, 5.3.2.-, 5.3.2.5), encoded by LFE_0827.